iMT1026 (desmondlun/MOST): genome-scale metabolic model of an organism or community that the file does not name
File iMT1026.xml in the GitHub repository desmondlun/MOST.

The model has 2210 reactions, 2755 metabolites and 0 genes. Metabolites by compartment: cytosol 1952, mitochondria 340, extracellular space 175, peroxisome 114, endoplasmic Reticulum 72, nucleus 40, vacuole 33, Golgi Apparatus 28, mitochondrial intermembrane space 1.

Subsystems (reactions, genes):
- Exchange reaction: 175, 0
- Transport, Extracellular: 171, 0
- Nucleotide Metabolism: 158, 0
- Transport, Mitochondrial: 153, 0
- Fatty Acid Biosynthesis: 147, 0
- Sphingolipid Metabolism: 121, 0
- Fatty Acid Degradation: 68, 0
- Tyrosine, Tryptophan, and Phenylalanine Metabolism: 61, 0
- Phospholipid Metabolism: 60, 0
- Transport, Peroxisomal: 55, 0
- tRNA charging: 55, 0
- Sterol Metabolism: 53, 0
- Valine, Leucine, and Isoleucine Metabolism: 50, 0
- Transport, ER: 39, 0
- Inositol phosphate Metabolism: 36, 0
- Folate Metabolism: 36, 0
- Arginine and Proline Metabolism: 34, 0
- Pyruvate Metabolism: 34, 0
- Transport, Nuclear: 33, 0
- N-Glycan Metabolism: 31, 0
- Transport, Vacuolar: 31, 0
- Threonine and Lysine Metabolism: 30, 0
- Glycine and Serine Metabolism: 25, 0
- Other Amino Acid Metabolism: 24, 0
- Citric Acid Cycle: 24, 0
- Glycolysis/Gluconeogenesis: 23, 0
- Methionine Metabolism: 22, 0
- NAD Biosynthesis: 21, 0
- Oxidative Phosphorylation: 20, 0
- Reactions with no subsystem: 20, 0
- Complex Alcohol Metabolism: 20, 0
- Histidine Metabolism: 19, 0
- Thiamine Metabolism: 18, 0
- Vitamin and cofactor biosynthesis: 17, 0
- Quinone Biosynthesis: 17, 0
- Cysteine Metabolism: 16, 0
- Glutamate Metabolism: 15, 0
- Pantothenate and CoA Biosynthesis: 15, 0
- Porphyrin and Chlorophyll Metabolism: 15, 0
- Pyridoxine Metabolism: 14, 0
- Biomass Composition: 14, 0
- Riboflavin Metabolism: 14, 0
- Glycerolipid Metabolism: 14, 0
- Transport, Golgi Apparatus: 13, 0
- Carbohydrate Metabolism: 13, 0
- Alanine and Aspartate Metabolism: 12, 0
- Sugar alcohol and other sugar Metabolism: 11, 0
- Pentose Phosphate Pathway: 11, 0
- Glycosylphosphatidylinositol(GPI)-anchor biosynthesis: 11, 0
- Other: 10, 0
- Amino sugar and nucleotide sugar Metabolism: 10, 0
- Fructose and Mannose Metabolism: 9, 0
- Methanol Metabolism: 9, 0
- Biomass composition: 8, 0
- Recombinant protein production: 8, 0
- Propanoate Metabolism: 6, 0
- Pantothenate and CoA biosynthesis: 6, 0
- Alternate Carbon Metabolism: 6, 0
- Arginine and proline Metabolism: 6, 0
- Glyoxylate and dicarboxylate Metabolism: 6, 0
- Lipoic acid Metabolism: 6, 0
- Galactose Metabolism: 5, 0
- Pentose phosphate pathway: 5, 0
- Arabinose Metabolism: 4, 0
- Polyphosphate Metabolism: 3, 0
- Glycosylation pathway: 3, 0
- Fructose and mannose Metabolism: 3, 0
- Glutamine Metabolism: 3, 0
- Asparagine Metabolism: 2, 0
- Nitrogen Metabolism: 2, 0
- Pantothenate and COA Biosynthesis: 1, 0

Biomass reaction Biomass composition (g/g): 71.98 H2O + 71.98 ATP + 0.062 Lipids + 0.37 Protein + 0.369 Carbohydrates + 0.066 RNA + 0.0013 DNA + Cofactors and small molecules => 71.98 H+ + 71.98 Phosphate + 71.98 ADP + Biomass

Biomass reaction Biomass composition 80:20 (g/g): 104.7 H2O + 104.7 ATP + 0.088 Lipids + 0.349 Protein + 0.359 Carbohydrates + 0.05 RNA + 0.001 DNA + Cofactors and small molecules => 104.7 H+ + 104.7 Phosphate + 104.7 ADP + Biomass